A KEGG organism pathway
Organism: Enterobacter ludwigii EcWSU1 (Prokaryotes > Bacteria > Enterobacteria > Enterobacter) (part 10 of 10)
Derived from the reference map by orthology, which does not show that the pathway is active here.

Further reactions
* Nicotinamide-beta-riboside <=> Nicotinamide D-ribonucleotide. ATP + Nicotinamide-beta-riboside <=> ADP + Nicotinamide D-ribonucleotide (R02324, EC 2.7.1.22). Catalysed by HTH-type transcriptional regulator, transcriptional repressor of NAD biosynthesis genes: nadR.
* L-Rhamnose <=> L-Rhamnulose (R02437, EC 5.3.1.14). Catalysed by L-rhamnose isomerase: rhaA (EcWSU1_04457).
* L-Rhamnulose <=> L-Rhamnulose 1-phosphate. ATP + L-Rhamnulose <=> ADP + L-Rhamnulose 1-phosphate (R03014, EC 2.7.1.5). Catalysed by rhamnulokinase: rhaB.
* L-Rhamnulose 1-phosphate <=> Glycerone phosphate. L-Rhamnulose 1-phosphate <=> Glycerone phosphate + (S)-Lactaldehyde (R02263, EC 4.1.2.19). Catalysed by rhamnulose-1-phosphate aldolase: rhaD.
* Deoxycytidine <=> Deoxyuridine. Deoxycytidine + H2O <=> Deoxyuridine + Ammonia (R02485, EC 3.5.4.5). Catalysed by cytidine deaminase: cdd.
* Deoxyuridine <=> dUMP. ATP + Deoxyuridine <=> ADP + dUMP (R02099, EC 2.7.1.21). Catalysed by thymidine kinase: tdk.
* Deoxyuridine <=> dUMP. dUMP + H2O <=> Deoxyuridine + Orthophosphate (R02102, EC 3.1.3.5, 3.1.3.89, 3.1.3.-). Catalysed by 5'-nucleotidase: nagD; 5'/3'-nucleotidase: surE; 5'-deoxynucleotidase: yfbR; pyrimidine 5'-nucleotidase: yjjG; 5'-nucleotidase / UDP-sugar diphosphatase: ushA.
* Deoxyuridine <=> Uracil. Deoxyuridine + Orthophosphate <=> Uracil + 2-Deoxy-D-ribose 1-phosphate (R02484, EC 2.4.2.3, 2.4.2.4, 2.4.2.1). Catalysed by uridine phosphorylase: udp; thymidine phosphorylase: deoA; purine-nucleoside phosphorylase: xapA; purine-nucleoside phosphorylase: deoD.
* (R)-Lactaldehyde <=> Methylglyoxal. (R)-Lactaldehyde + NAD+ <=> Methylglyoxal + NADH + H+ (R02527, EC 1.1.1.79). Catalysed by glyoxylate/hydroxypyruvate reductase: ghrA.
* (R)-S-Lactoylglutathione <=> Methylglyoxal. (R)-S-Lactoylglutathione <=> Glutathione + Methylglyoxal (R02530, EC 4.4.1.5). Catalysed by lactoylglutathione lyase: yyaH (EcWSU1_00515), gloA (EcWSU1_01901).
* Mannitol <=> D-Mannitol 1-phosphate. Protein N(pi)-phospho-L-histidine + Mannitol <=> Protein histidine + D-Mannitol 1-phosphate (R02704, EC 2.7.1.197). Catalysed by mannitol PTS system EIICBA or EIICB component: mtlA (EcWSU1_00141).
* beta-D-Fructose 6-phosphate <=> alpha-D-Glucose 6-phosphate. alpha-D-Glucose 6-phosphate <=> beta-D-Fructose 6-phosphate (R02740, EC 5.3.1.9). Catalysed by glucose-6-phosphate isomerase: pgi; glucose-6-phosphate isomerase, archaeal: pgiA, EcWSU1_00649.
* 2-Deoxy-D-ribose 1-phosphate <=> 2-Deoxy-D-ribose 5-phosphate (R02749, EC 5.4.2.7). Catalysed by phosphopentomutase: deoB.
* 2-Deoxy-D-ribose 5-phosphate <=> D-Glyceraldehyde 3-phosphate. 2-Deoxy-D-ribose 5-phosphate <=> D-Glyceraldehyde 3-phosphate + Acetaldehyde (R01066, EC 4.1.2.4). Catalysed by deoxyribose-phosphate aldolase: deoC (EcWSU1_00593).
* 2-Deoxy-D-ribose 5-phosphate <=> Deoxyribose. 2-Deoxy-D-ribose 5-phosphate + ADP <=> Deoxyribose + ATP (R02750, EC 2.7.1.15). Catalysed by ribokinase: rbsK.
* 3-Oxoacyl-[acyl-carrier protein] <=> (3R)-3-Hydroxyacyl-[acyl-carrier protein]. (3R)-3-Hydroxyacyl-[acyl-carrier protein] + NADP+ <=> 3-Oxoacyl-[acyl-carrier protein] + NADPH + H+ (R02767, EC 1.1.1.100). Catalysed by 3-oxoacyl-[acyl-carrier protein] reductase: hdhA, fabG, yjgI, yxbG.
* (3R)-3-Hydroxyacyl-[acyl-carrier protein] <=> trans-2,3-Dehydroacyl-[acyl-carrier protein]. (3R)-3-Hydroxyacyl-[acyl-carrier protein] <=> trans-2,3-Dehydroacyl-[acyl-carrier protein] + H2O (R10208, EC 4.2.1.59). Catalysed by 3-hydroxyacyl-[acyl-carrier protein] dehydratase / trans-2-decenoyl-[acyl-carrier protein] isomerase: fabA; 3-hydroxyacyl-[acyl-carrier-protein] dehydratase: fabZ.
* UDP-N-acetylmuramoyl-L-alanine <=> UDP-N-acetylmuramoyl-L-alanyl-D-glutamate. ATP + UDP-N-acetylmuramoyl-L-alanine + D-Glutamate <=> ADP + Orthophosphate + UDP-N-acetylmuramoyl-L-alanyl-D-glutamate (R02783, EC 6.3.2.9). Catalysed by UDP-N-acetylmuramoylalanine--D-glutamate ligase: murD (EcWSU1_00701).
* UDP-N-acetylmuramoyl-L-alanyl-gamma-D-glutamyl-L-lysine <=> UDPMurNAc(oyl-L-Ala-D-gamma-Glu-L-Lys-D-Ala-D-Ala). ATP + UDP-N-acetylmuramoyl-L-alanyl-gamma-D-glutamyl-L-lysine + D-Alanyl-D-alanine <=> ADP + Orthophosphate + UDPMurNAc(oyl-L-Ala-D-gamma-Glu-L-Lys-D-Ala-D-Ala) (R04573, EC 6.3.2.10). Catalysed by UDP-N-acetylmuramoyl-tripeptide--D-alanyl-D-alanine ligase: murF.
* UDPMurNAc(oyl-L-Ala-D-gamma-Glu-L-Lys-D-Ala-D-Ala) <=> MurAc(oyl-L-Ala-D-gamma-Glu-L-Lys-D-Ala-D-Ala)-diphospho-undecaprenol. UDPMurNAc(oyl-L-Ala-D-gamma-Glu-L-Lys-D-Ala-D-Ala) + di-trans,poly-cis-Undecaprenyl phosphate <=> UMP + MurAc(oyl-L-Ala-D-gamma-Glu-L-Lys-D-Ala-D-Ala)-diphospho-undecaprenol (R05629, EC 2.7.8.13). Catalysed by phospho-N-acetylmuramoyl-pentapeptide-transferase: mraY.
* MurAc(oyl-L-Ala-D-gamma-Glu-L-Lys-D-Ala-D-Ala)-diphospho-undecaprenol <=> Undecaprenyl-diphospho-N-acetylmuramoyl-(N-acetylglucosamine)-L-alanyl-gamma-D-glutamyl-L-lysyl-D-alanyl-D-alanine. MurAc(oyl-L-Ala-D-gamma-Glu-L-Lys-D-Ala-D-Ala)-diphospho-undecaprenol + UDP-N-acetyl-alpha-D-glucosamine <=> Undecaprenyl-diphospho-N-acetylmuramoyl-(N-acetylglucosamine)-L-alanyl-gamma-D-glutamyl-L-lysyl-D-alanyl-D-alanine + UDP (R05662, EC 2.4.1.227). Catalysed by UDP-N-acetylglucosamine--N-acetylmuramyl-(pentapeptide) pyrophosphoryl-undecaprenol N-acetylglucosamine transferase: murG.
* XTP <=> Xanthosine 5'-phosphate. XTP + H2O <=> Xanthosine 5'-phosphate + Diphosphate (R02720, EC 3.6.1.66). Catalysed by XTP/dITP diphosphohydrolase: rdgB.
* Pantetheine <=> Pantetheine 4'-phosphate. ATP + Pantetheine <=> ADP + Pantetheine 4'-phosphate (R02971, EC 2.7.1.33). Catalysed by type I pantothenate kinase: coaA.
* UDP-N-acetylmuramoyl-L-alanine <=> UDP-N-acetylmuramate. ATP + UDP-N-acetylmuramate + L-Alanine <=> ADP + Orthophosphate + UDP-N-acetylmuramoyl-L-alanine (R03193, EC 6.3.2.8). Catalysed by UDP-N-acetylmuramate--alanine ligase: murC (EcWSU1_00704).
* O-Acetyl-L-homoserine <=> L-Cystathionine. O-Acetyl-L-homoserine + L-Cysteine <=> L-Cystathionine + Acetate (R03217, EC 2.5.1.48). Catalysed by cystathionine gamma-synthase: metB.
* 4-Trimethylammoniobutanal <=> 4-Trimethylammoniobutanoate. 4-Trimethylammoniobutanal + NAD+ + H2O <=> 4-Trimethylammoniobutanoate + NADH + H+ (R03283, EC 1.2.1.3). Catalysed by aldehyde dehydrogenase (NAD+): betB.
* 3-Hydroxyphenylacetate <=> 3,4-Dihydroxyphenylacetate. 3-Hydroxyphenylacetate + Oxygen + NADH + H+ <=> 3,4-Dihydroxyphenylacetate + NAD+ + H2O (R03299, EC 1.14.14.9). Catalysed by 4-hydroxyphenylacetate 3-monooxygenase: hpaB; flavin reductase (NADH): hpaC.
* 2-Carboxy-2,5-dihydro-5-oxofuran-2-acetate <=> 2-Oxo-2,3-dihydrofuran-5-acetate. 2-Carboxy-2,5-dihydro-5-oxofuran-2-acetate <=> 2-Oxo-2,3-dihydrofuran-5-acetate + CO2 (R03470, EC 4.1.1.44). Catalysed by 4-carboxymuconolactone decarboxylase: pcaC (EcWSU1_00046), EcWSU1_02532.
* 2',3'-Cyclic AMP <=> 3'-AMP. 2',3'-Cyclic AMP + H2O <=> 3'-AMP (R03537, EC 3.1.4.16). Catalysed by 2',3'-cyclic-nucleotide 2'-phosphodiesterase / 3'-nucleotidase: cpdB (EcWSU1_00408).
* 3'-AMP <=> Adenosine. 3'-AMP + H2O <=> Adenosine + Orthophosphate (R01562, EC 3.1.3.6). Catalysed by 2',3'-cyclic-nucleotide 2'-phosphodiesterase / 3'-nucleotidase: cpdB; 5'/3'-nucleotidase: surE.
* 2',3'-Cyclic UMP <=> 3'-UMP. 2',3'-Cyclic UMP + H2O <=> 3'-UMP (R03538, EC 3.1.4.16). Catalysed by 2',3'-cyclic-nucleotide 2'-phosphodiesterase / 3'-nucleotidase: cpdB.
* 3'-UMP <=> Uridine. 3'-UMP + H2O <=> Uridine + Orthophosphate (R01877, EC 3.1.3.6). Catalysed by 2',3'-cyclic-nucleotide 2'-phosphodiesterase / 3'-nucleotidase: cpdB; 5'/3'-nucleotidase: surE.
* Carbamate <=> Carbamoyl phosphate. ATP + Carbamate <=> ADP + Carbamoyl phosphate (R01395, EC 2.7.2.2, 6.3.5.5). Catalysed by carbamate kinase: arcC, yahI; carbamoyl-phosphate synthase large subunit: carB; carbamoyl-phosphate synthase small subunit: carA.
* D-Allose <=> D-Allose 6-phosphate. ATP + D-Allose <=> ADP + D-Allose 6-phosphate (R03576, EC 2.7.1.55). Catalysed by allose kinase: alsK (EcWSU1_00307).
* D-Allose 6-phosphate <=> D-Allulose 6-phosphate (R09030, EC 5.3.1.6). Catalysed by ribose 5-phosphate isomerase B: rpiB.
* D-Allulose 6-phosphate <=> D-Fructose 6-phosphate (R09031, EC 5.1.3.-). Catalysed by D-allulose-6-phosphate 3-epimerase: alsE (EcWSU1_00308).
* L-Selenocysteine <=> L-Alanine + Hydrogen selenide. L-Selenocysteine + Reduced acceptor <=> Hydrogen selenide + L-Alanine + Acceptor (R03599, EC 4.4.1.16). Catalysed by cysteine desulfurase / selenocysteine lyase: sufS (EcWSU1_01863).
* Hydrogen selenide <=> Selenophosphoric acid. ATP + Hydrogen selenide + H2O <=> AMP + Selenophosphoric acid + Orthophosphate (R03595, EC 2.7.9.3). Catalysed by selenide, water dikinase: selD (EcWSU1_01765).
* Selenophosphoric acid <=> L-Selenocysteinyl-tRNA(Sec). L-Seryl-tRNA(Sec) + Selenophosphoric acid <=> L-Selenocysteinyl-tRNA(Sec) + Orthophosphate (R08219, EC 2.9.1.1). Catalysed by L-seryl-tRNA(Ser) seleniumtransferase: selA (EcWSU1_00145), selA (EcWSU1_00446).
* Linoleate <=> Phosphatidylcholine. Phosphatidylcholine + H2O <=> 1-Acyl-sn-glycero-3-phosphocholine + Linoleate (R07064, EC 3.1.1.4). Catalysed by phospholipase A1/A2: pldA.
* Glutaminyl-tRNA <=> L-Glutamine. ATP + L-Glutamine + tRNA(Gln) <=> AMP + Diphosphate + Glutaminyl-tRNA (R03652, EC 6.1.1.18). Catalysed by glutaminyl-tRNA synthetase: glnS (EcWSU1_01244).
* Aminoacetone <=> Methylglyoxal. Aminoacetone + H2O + Oxygen <=> Methylglyoxal + Ammonia + Hydrogen peroxide (R02529, EC 1.4.3.21). Catalysed by primary-amine oxidase: tynA.
* Phylloquinone <=> Phylloquinol. Phylloquinone + NADH + H+ <=> Phylloquinol + NAD+ (R03816, EC 1.6.5.2). Catalysed by NAD(P)H dehydrogenase (quinone): wrbA; NAD(P)H dehydrogenase (quinone): qorB.
* 2',3'-Cyclic CMP <=> 3'-CMP. 2',3'-Cyclic CMP + H2O <=> 3'-CMP (R03929, EC 3.1.4.16). Catalysed by 2',3'-cyclic-nucleotide 2'-phosphodiesterase / 3'-nucleotidase: cpdB.
* 3'-CMP <=> Cytidine. 3'-CMP + H2O <=> Cytidine + Orthophosphate (R02370, EC 3.1.3.6). Catalysed by 2',3'-cyclic-nucleotide 2'-phosphodiesterase / 3'-nucleotidase: cpdB; 5'/3'-nucleotidase: surE.
* 3-Hydroxyisovaleryl-CoA <=> 3-Methylcrotonyl-CoA. 3-Hydroxyisovaleryl-CoA <=> 3-Methylcrotonyl-CoA + H2O (R04137, EC 4.2.1.17). Catalysed by enoyl-CoA hydratase: paaF; 3-hydroxyacyl-CoA dehydrogenase / enoyl-CoA hydratase / 3-hydroxybutyryl-CoA epimerase: fadJ; 3-hydroxyacyl-CoA dehydrogenase / enoyl-CoA hydratase / 3-hydroxybutyryl-CoA epimerase / enoyl-CoA isomerase: fadB.
* Globoside <=> alpha-D-Galactosyl-(1->4)-beta-D-galactosyl-(1->4)-beta-D-glucosyl-(1<->1)-ceramide. alpha-D-Galactosyl-(1->4)-beta-D-galactosyl-(1->4)-beta-D-glucosyl-(1<->1)-ceramide + N-Acetyl-D-galactosamine <=> Globoside + H2O (R04184, EC 3.2.1.52). Catalysed by hexosaminidase: nahA.
* alpha-D-Galactosyl-(1->4)-beta-D-galactosyl-(1->4)-beta-D-glucosyl-(1<->1)-ceramide <=> Lactosylceramide. alpha-D-Galactosyl-(1->4)-beta-D-galactosyl-(1->4)-beta-D-glucosyl-(1<->1)-ceramide + H2O <=> D-Galactose + Lactosylceramide (R03618, EC 3.2.1.22). Catalysed by alpha-galactosidase: rafA.
* (2S,3S)-3-Hydroxy-2-methylbutanoyl-CoA <=> 2-Methylacetoacetyl-CoA. (2S,3S)-3-Hydroxy-2-methylbutanoyl-CoA + NAD+ <=> 2-Methylacetoacetyl-CoA + NADH + H+ (R04203, EC 1.1.1.35). Catalysed by 3-hydroxyacyl-CoA dehydrogenase / enoyl-CoA hydratase / 3-hydroxybutyryl-CoA epimerase: fadJ; 3-hydroxyacyl-CoA dehydrogenase / enoyl-CoA hydratase / 3-hydroxybutyryl-CoA epimerase / enoyl-CoA isomerase: fadB.
* (2S,3S)-3-Hydroxy-2-methylbutanoyl-CoA <=> 2-Methylbut-2-enoyl-CoA. (2S,3S)-3-Hydroxy-2-methylbutanoyl-CoA <=> 2-Methylbut-2-enoyl-CoA + H2O (R04204, EC 4.2.1.17). Catalysed by enoyl-CoA hydratase: paaF; 3-hydroxyacyl-CoA dehydrogenase / enoyl-CoA hydratase / 3-hydroxybutyryl-CoA epimerase: fadJ; 3-hydroxyacyl-CoA dehydrogenase / enoyl-CoA hydratase / 3-hydroxybutyryl-CoA epimerase / enoyl-CoA isomerase: fadB.
* N-Acetyl-D-galactosaminyl-(N-acetylneuraminyl)-D-galactosyl-D-glucosylceramide <=> GM3. N-Acetyl-D-galactosaminyl-(N-acetylneuraminyl)-D-galactosyl-D-glucosylceramide + H2O <=> GM3 + N-Acetyl-D-galactosamine (R04586, EC 3.2.1.52). Catalysed by hexosaminidase: nahA.
* Phenylpropanoate <=> cis-3-(Carboxy-ethyl)-3,5-cyclo-hexadiene-1,2-diol. Phenylpropanoate + Oxygen + NADH + H+ <=> cis-3-(Carboxy-ethyl)-3,5-cyclo-hexadiene-1,2-diol + NAD+ (R06782, EC 1.14.12.19). Catalysed by 3-phenylpropionate/trans-cinnamate dioxygenase ferredoxin reductase component: thcD.
* 5-Hydroxyindoleacetaldehyde <=> 5-Hydroxyindoleacetate. 5-Hydroxyindoleacetaldehyde + NAD+ + H2O <=> 5-Hydroxyindoleacetate + H+ + NADH (R04903, EC 1.2.1.3). Catalysed by aldehyde dehydrogenase (NAD+): betB.
* Se-Methyl-L-selenocysteine <=> Methaneselenol. Se-Methyl-L-selenocysteine + H2O <=> Pyruvate + Ammonia + Methaneselenol (R09366, EC 4.4.1.1). Catalysed by cystathionine gamma-lyase: metC.
* L-Selenocysteine <=> L-Selenocystathionine. O-Phosphorylhomoserine + L-Selenocysteine <=> L-Selenocystathionine + Orthophosphate (R04944, EC 2.5.1.48). Catalysed by cystathionine gamma-synthase: metB.
* L-Selenocystathionine <=> Selenohomocysteine. L-Selenocystathionine + H2O <=> Selenohomocysteine + Ammonia + Pyruvate (R04941, EC 4.4.1.13). Catalysed by cysteine-S-conjugate beta-lyase: metC; cysteine-S-conjugate beta-lyase: malY, patB.
* Selenohomocysteine <=> L-Selenomethionine. Selenohomocysteine + 5-Methyltetrahydropteroyltri-L-glutamate <=> L-Selenomethionine + Tetrahydropteroyltri-L-glutamate (R09365, EC 2.1.1.13, 2.1.1.14). Catalysed by 5-methyltetrahydrofolate--homocysteine methyltransferase: metH; 5-methyltetrahydropteroyltriglutamate--homocysteine methyltransferase: metE.
* L-Selenomethionine <=> Methaneselenol. L-Selenomethionine + H2O <=> Methaneselenol + Ammonia + 2-Oxobutanoate (R04770, EC 4.4.1.1). Catalysed by cystathionine gamma-lyase: metC.
* L-Selenomethionine <=> Selenomethionyl-tRNA(Met). ATP + L-Selenomethionine + tRNA(Met) <=> AMP + Diphosphate + Selenomethionyl-tRNA(Met) (R04773, EC 6.1.1.10). Catalysed by methionyl-tRNA synthetase: metG (EcWSU1_03034).
* L-Selenocysteine <=> L-Selenocystathionine. O-Succinyl-L-homoserine + L-Selenocysteine <=> L-Selenocystathionine + Succinate (R04946, EC 2.5.1.48). Catalysed by cystathionine gamma-synthase: metB.
* GA2 <=> Lactosylceramide. GA2 + H2O <=> Lactosylceramide + N-Acetyl-D-galactosamine (R03492, EC 3.2.1.52). Catalysed by hexosaminidase: nahA.
* 2',3'-Cyclic GMP <=> Guanosine 3'-phosphate. 2',3'-Cyclic GMP + H2O <=> Guanosine 3'-phosphate (R05135, EC 3.1.4.16). Catalysed by 2',3'-cyclic-nucleotide 2'-phosphodiesterase / 3'-nucleotidase: cpdB.
* Guanosine 3'-phosphate <=> Guanosine. Guanosine 3'-phosphate + H2O <=> Guanosine + Orthophosphate (R02148, EC 3.1.3.6). Catalysed by 2',3'-cyclic-nucleotide 2'-phosphodiesterase / 3'-nucleotidase: cpdB; 5'/3'-nucleotidase: surE.
* trans-3-Chloroacrylic acid <=> trans-3-Chloroallyl aldehyde. trans-3-Chloroallyl aldehyde + H2O <=> trans-3-Chloroacrylic acid + 2 H+ (R05237, EC 1.2.1.3). Catalysed by aldehyde dehydrogenase (NAD+): betB.
* trans-3-Chloroallyl aldehyde <=> trans-3-Chloro-2-propene-1-ol. trans-3-Chloro-2-propene-1-ol + NAD+ <=> trans-3-Chloroallyl aldehyde + NADH + H+ (R05233, EC 1.1.1.1). Catalysed by alcohol dehydrogenase: yjgB; S-(hydroxymethyl)glutathione dehydrogenase / alcohol dehydrogenase: frmA; acetaldehyde dehydrogenase / alcohol dehydrogenase: adhE; alcohol dehydrogenase, propanol-preferring: adhP.
* cis-3-Chloroacrylic acid <=> cis-3-Chloroallyl aldehyde. cis-3-Chloroallyl aldehyde + H2O <=> cis-3-Chloroacrylic acid + 2 H+ (R05238, EC 1.2.1.3). Catalysed by aldehyde dehydrogenase (NAD+): betB.
* cis-3-Chloroallyl aldehyde <=> cis-3-Chloro-2-propene-1-ol. cis-3-Chloro-2-propene-1-ol + NAD+ <=> cis-3-Chloroallyl aldehyde + NADH + H+ (R05234, EC 1.1.1.1). Catalysed by alcohol dehydrogenase: yjgB; S-(hydroxymethyl)glutathione dehydrogenase / alcohol dehydrogenase: frmA; acetaldehyde dehydrogenase / alcohol dehydrogenase: adhE; alcohol dehydrogenase, propanol-preferring: adhP.
* Chloroacetic acid <=> Chloroacetaldehyde. Chloroacetaldehyde + NAD+ + H2O <=> Chloroacetic acid + NADH + H+ (R05286, EC 1.2.1.3). Catalysed by aldehyde dehydrogenase (NAD+): betB.
* cis-2-Chloro-4-carboxymethylenebut-2-en-1,4-olide <=> 2-Chloromaleylacetate. cis-2-Chloro-4-carboxymethylenebut-2-en-1,4-olide + H2O <=> 2-Chloromaleylacetate (R05511, EC 3.1.1.45). Catalysed by carboxymethylenebutenolidase: ysgA.
* D-Galactarate <=> 5-Dehydro-4-deoxy-D-glucarate. D-Galactarate <=> 5-Dehydro-4-deoxy-D-glucarate + H2O (R05608, EC 4.2.1.42). Catalysed by galactarate dehydratase: garD (EcWSU1_03935).
* Reduced riboflavin <=> Riboflavin. Reduced riboflavin + NADP+ <=> Riboflavin + NADPH + H+ (R05707, EC 1.5.1.41). Catalysed by NAD(P)H-flavin reductase: fre.
* D-Sorbitol <=> Sorbitol 6-phosphate. Protein N(pi)-phospho-L-histidine + D-Sorbitol <=> Protein histidine + Sorbitol 6-phosphate (R05820, EC 2.7.1.198). Catalysed by glucitol/sorbitol PTS system EIIA component: srlB (EcWSU1_03519); glucitol/sorbitol PTS system EIIB component: srlE (EcWSU1_03518); glucitol/sorbitol PTS system EIIC component: srlA (EcWSU1_03516).
* Sorbitol 6-phosphate <=> D-Fructose 6-phosphate. Sorbitol 6-phosphate + NAD+ <=> D-Fructose 6-phosphate + NADH + H+ (R07133, EC 1.1.1.140). Catalysed by sorbitol-6-phosphate 2-dehydrogenase: srlD (EcWSU1_03520).
* L-Allothreonine <=> Glycine. L-Allothreonine <=> Glycine + Acetaldehyde (R06171, EC 4.1.2.48). Catalysed by threonine aldolase: ltaE.
* (6Z,9Z,12Z)-Octadecatrienoic acid <=> Linoleate. Linoleate + 2 Reduced ferredoxin + Oxygen + 2 H+ <=> (6Z,9Z,12Z)-Octadecatrienoic acid + 2 Oxidized ferredoxin + 2 H2O (R07063, EC 1.14.19.46). Catalysed by sn-1 linoleoyl-lipid 6-desaturase: des6 (EcWSU1_02601).
* 1-(1-Alkenyl)-sn-glycero-3-phosphoethanolamine <=> O-1-Alk-1-enyl-2-acyl-sn-glycero-3-phosphoethanolamine. O-1-Alk-1-enyl-2-acyl-sn-glycero-3-phosphoethanolamine + H2O <=> 1-(1-Alkenyl)-sn-glycero-3-phosphoethanolamine + Carboxylate (R07379, EC 3.1.1.4). Catalysed by phospholipase A1/A2: pldA.
* (R)-Lipoate <=> Lipoyl-AMP. ATP + (R)-Lipoate <=> Diphosphate + Lipoyl-AMP (R07770, EC 6.3.1.20). Catalysed by lipoate---protein ligase: lplA.
* 4-Fluoromuconolactone <=> 2-Maleylacetate. 4-Fluoromuconolactone + H2O <=> 2-Maleylacetate + Hydrofluoric acid (R08121, EC 3.1.1.45). Catalysed by carboxymethylenebutenolidase: ysgA.
* N-Acetyl-D-galactosamine <=> N-Acetyl-D-galactosamine 6-phosphate. N-Acetyl-D-galactosamine + Protein N(pi)-phospho-L-histidine <=> N-Acetyl-D-galactosamine 6-phosphate + Protein histidine (R08366, EC 2.7.1.-). Catalysed by N-acetylgalactosamine PTS system EIIA component: manX (EcWSU1_03941); N-acetylgalactosamine PTS system EIIB component: agaV (EcWSU1_03938); N-acetylgalactosamine PTS system EIIC component: agaW (EcWSU1_03939); N-acetylgalactosamine PTS system EIID component: agaD (EcWSU1_03940).
* N-Acetyl-D-galactosamine 6-phosphate <=> D-Galactosamine 6-phosphate. N-Acetyl-D-galactosamine 6-phosphate + H2O <=> D-Galactosamine 6-phosphate + Acetate (R05168, EC 3.5.1.-). Catalysed by N-acetylgalactosamine-6-phosphate deacetylase: manD (EcWSU1_03942).
* D-Galactosamine <=> D-Galactosamine 6-phosphate. D-Galactosamine + Protein N(pi)-phospho-L-histidine <=> D-Galactosamine 6-phosphate + Protein histidine (R08367, EC 2.7.1.-). Catalysed by N-acetylgalactosamine PTS system EIIA component: manX.
* FADH2 <=> FAD. FADH2 + NAD+ <=> FAD + NADH + H+ (R09748, EC 1.5.1.36). Catalysed by flavin reductase (NADH): hpaC.
* Reduced riboflavin <=> Riboflavin. Reduced riboflavin + NAD+ <=> Riboflavin + NADH + H+ (R09750, EC 1.5.1.36, 1.5.1.41). Catalysed by flavin reductase (NADH): hpaC; NAD(P)H-flavin reductase: fre.
* 1D-chiro-Inositol <=> 1-Keto-D-chiro-inositol. 1D-chiro-Inositol + NAD+ <=> 1-Keto-D-chiro-inositol + NADH + H+ (R09951, EC 1.1.1.369). Catalysed by myo-inositol 2-dehydrogenase / D-chiro-inositol 1-dehydrogenase: idhA.
* Linamarin <=> Acetone cyanohydrin. Linamarin + H2O <=> Acetone cyanohydrin + beta-D-Glucose (R10040, EC 3.2.1.21). Catalysed by beta-glucosidase: bglX.
* Biotin sulfoxide <=> Biotin. Biotin sulfoxide + NADPH + H+ <=> Biotin + NADP+ + H2O (R10127, EC 1.-.-.-). Catalysed by biotin/methionine sulfoxide reductase: bisC (EcWSU1_00190).
* Propane-1,2-diol <=> Hydroxyacetone. Propane-1,2-diol + NAD+ <=> Hydroxyacetone + NADH + H+ (R10717, EC 1.1.1.6). Catalysed by glycerol dehydrogenase: gldA.
* L-Allothreonine <=> L-2-Amino-3-oxobutanoic acid. L-Allothreonine + NADP+ <=> L-2-Amino-3-oxobutanoic acid + NADPH + H+ (R10851, EC 1.1.1.381). Catalysed by 3-hydroxy acid dehydrogenase / malonic semialdehyde reductase: ydfG.
* (S)-2-Aminobutanoate <=> 2-Oxobutanoate. (S)-2-Aminobutanoate + 2-Oxoglutarate <=> 2-Oxobutanoate + L-Glutamate (R10991, EC 2.6.1.42). Catalysed by branched-chain amino acid aminotransferase: ilvE.
* (S)-2-Aminobutanoate <=> gamma-L-Glutamyl-L-2-aminobutyrate. ATP + L-Glutamate + (S)-2-Aminobutanoate <=> ADP + Orthophosphate + gamma-L-Glutamyl-L-2-aminobutyrate (R10993, EC 6.3.2.2). Catalysed by glutamate---cysteine ligase: gshA.
* gamma-L-Glutamyl-L-2-aminobutyrate <=> Ophthalmate. ATP + gamma-L-Glutamyl-L-2-aminobutyrate + Glycine <=> ADP + Orthophosphate + Ophthalmate (R10994, EC 6.3.2.3). Catalysed by glutathione synthase: gshB.
* (R)-Lipoate <=> Enzyme N6-(lipoyl)lysine. ATP + (R)-Lipoate + [Lipoyl-carrier protein]-L-lysine <=> Protein N6-(lipoyl)lysine + AMP + Diphosphate (R11143, EC 6.3.1.20). Catalysed by lipoate---protein ligase: lplA.
* Oxamate <=> Oxalate. Oxamate + H2O <=> Oxalate + Ammonia (R11617, EC 3.5.1.126). Catalysed by oxamate amidohydrolase: ywrD (EcWSU1_01577).
* H. pylori KDO2-lipid IVA <=> Stearoyl-KDO2-lipid IVA. Octadecanoyl-[acyl-carrier protein] + H. pylori KDO2-lipid IVA <=> Stearoyl-KDO2-lipid IVA + Acyl-carrier protein (R12193, EC 2.3.1.-). Catalysed by Kdo2-lipid IVA lauroyltransferase/acyltransferase: htrB.
* Acyl-[acyl-carrier protein] <=> Acyl phosphate. Acyl-[acyl-carrier protein] + Orthophosphate <=> Acyl phosphate + Acyl-carrier protein (R12240, EC 2.3.1.274). Catalysed by phosphate acyltransferase: plsX (EcWSU1_01683).
* (R)-Lipoate <=> Lipoylprotein. ATP + (R)-Lipoate + Glycine cleavage system H <=> Lipoylprotein + AMP + Diphosphate (R12433, EC 6.3.1.20). Catalysed by lipoate---protein ligase: lplA.
* Dihydrolipoate <=> Dihydrolipoyl-AMP. ATP + Dihydrolipoate <=> Dihydrolipoyl-AMP + Diphosphate (R12434). Catalysed by lipoate---protein ligase: lplA.
* Daidzin <=> Daidzein. Daidzin + H2O <=> Daidzein + beta-D-Glucose (R13051, EC 3.2.1.21). Catalysed by beta-glucosidase: bglX.
* Acyl-[acyl-carrier protein] + Malonyl-[acyl-carrier protein] <=> 3-Oxoacyl-[acyl-carrier protein] + CO2 + Acyl-carrier protein (R02768, EC 2.3.1.179, 2.3.1.41). Catalysed by 3-oxoacyl-[acyl-carrier-protein] synthase I: fabB, fabF; 3-oxoacyl-[acyl-carrier-protein] synthase II: fabF.

Other genes on the map
* ybgT (EcWSU1_01284): YbgT [K00424; EC 7.1.1.7]
* atpB (EcWSU1_04521): ATP synthase subunit a [K02108]
* atpF (EcWSU1_04523): ATP synthase subunit b [K02109]
* atpE (EcWSU1_04522): ATP synthase subunit c [K02110]
* atpA (EcWSU1_04525): ATP synthase subunit alpha [K02111; EC 7.1.2.2, 7.2.2.1]
* atpD (EcWSU1_04528): ATP synthase subunit beta [K02112; EC 7.1.2.2, 7.2.2.1]
* atpH (EcWSU1_04524): ATP synthase subunit delta [K02113]
* atpC (EcWSU1_04529): ATP synthase epsilon chain [K02114]
* atpG (EcWSU1_04527): ATP synthase gamma chain [K02115]
* cyoC (EcWSU1_00953): Cytochrome o ubiquinol oxidase subunit 3 [K02299]
* cyoD (EcWSU1_00952): Cytochrome o ubiquinol oxidase protein CyoD [K02300]
* nagB (EcWSU1_01242): Glucosamine-6-phosphate deaminase [K02564; EC 3.5.99.6]
* rfaC (EcWSU1_00118): Lipopolysaccharide heptosyltransferase 1 [K02841; EC 2.4.99.23]
* rfaF (EcWSU1_00119): ADP-heptose--LPS heptosyltransferase 2 [K02843; EC 2.4.99.24]
* lpsE (EcWSU1_00112): Lipopolysaccharide core biosynthesis glycosyltransferase lpsE [K02844; EC 2.4.1.-]
* rfaL (EcWSU1_00115): O-antigen ligase [K02847; EC 2.4.99.26]
* rfaQ (EcWSU1_00113): Lipopolysaccharide core heptosyltransferase rfaQ [K02849; EC 2.4.99.25]
* ftsI (EcWSU1_00697): Peptidoglycan synthase ftsI [K03587; EC 3.4.16.4]
* ftsI (EcWSU1_02747): Peptidoglycan synthase ftsI [K03587; EC 3.4.16.4]
* mtgA (EcWSU1_04013): Monofunctional biosynthetic peptidoglycan transglycosylase [K03814; EC 2.4.99.28]
* ndh (EcWSU1_01703): NADH dehydrogenase [K03885; EC 1.6.5.9]
* ndh (EcWSU1_02311): NADH dehydrogenase-like protein [K03885; EC 1.6.5.9]
* mrcB (EcWSU1_00759): Penicillin-binding protein 1B [K05365; EC 2.4.99.28, 3.4.16.4]
* mrcA (EcWSU1_04183): Penicillin-binding protein 1A [K05366; EC 2.4.99.28, 3.4.16.4]
* pbpC (EcWSU1_03335): Penicillin-binding protein 1C [K05367; EC 2.4.99.28]
* mrdA (EcWSU1_01218): Penicillin-binding protein 2 [K05515; EC 3.4.16.4]
* dacA (EcWSU1_01215): D-alanyl-D-alanine carboxypeptidase dacA [K07258; EC 3.4.16.4]
* dacC (EcWSU1_01395): D-alanyl-D-alanine carboxypeptidase dacC [K07258; EC 3.4.16.4]
* dacD (EcWSU1_02939): D-alanyl-D-alanine carboxypeptidase dacD [K07258; EC 3.4.16.4]
* dacB (EcWSU1_03983): D-alanyl-D-alanine carboxypeptidase dacB [K07259; EC 3.4.16.4, 3.4.21.-]
* yihQ (EcWSU1_04483): Alpha-glucosidase yihQ [K15922; EC 3.2.1.199]
* yhbT (EcWSU1_03959): YhbT [K24843]

The pathway described above: Metabolic pathways - Enterobacter ludwigii EcWSU1
KEGG pathway eec01100

Modules complete in this genome
* Valine/isoleucine biosynthesis, pyruvate => valine / 2-oxobutanoate => isoleucine (M00019)
* Serine biosynthesis, glycerate-3P => serine (M00020)
* Cysteine biosynthesis, serine => cysteine (M00021)
* Shikimate pathway, phosphoenolpyruvate + erythrose-4P => chorismate (M00022)
* Tryptophan biosynthesis, chorismate => tryptophan (M00023)
* Phenylalanine biosynthesis, chorismate => phenylpyruvate => phenylalanine (M00024)
* Tyrosine biosynthesis, chorismate => HPP => tyrosine (M00025)
* Riboflavin biosynthesis, plants and bacteria, GTP => riboflavin/FMN/FAD (M00125)
* Tetrahydrofolate biosynthesis, GTP => THF (M00126)
* Fumarate reductase, prokaryotes (M00150)
* C10-C20 isoprenoid biosynthesis, bacteria (M00364)
* Histidine biosynthesis, PRPP => histidine (M00026)
* Ornithine biosynthesis, glutamate => ornithine (M00028)
* Thiamine biosynthesis, prokaryotes, AIR (+ DXP/tyrosine) => TMP/TPP (M00127)
* De novo purine biosynthesis, PRPP + glutamine => IMP (M00048)
* Adenine ribonucleotide biosynthesis, IMP => ADP,ATP (M00049)
* Guanine ribonucleotide biosynthesis, IMP => GDP,GTP (M00050)
* De novo pyrimidine biosynthesis, glutamine (+ PRPP) => UMP (M00051)
* Pyrimidine ribonucleotide biosynthesis, UMP => UDP/UTP,CDP/CTP (M00052)
* Deoxyribonucleotide biosynthesis, ADP/GDP/CDP/UDP => dATP/dGTP/dCTP/dUTP (M00053)
* Methionine salvage pathway (M00034)
* beta-Oxidation, acyl-CoA synthesis (M00086)
* Polyamine biosynthesis, arginine => agmatine => putrescine => spermidine (M00133)
* KDO2-lipid A biosynthesis, Raetz pathway, LpxL-LpxM type (M00060)
* Glucuronate degradation, glucuronate => pyruvate + glyceraldehyde-3P (M00061)
* CMP-KDO biosynthesis, ribulose-5P => CMP-KDO (M00063)
* ADP-LDmanHep biosynthesis, sedoheptulose-7P => ADP-LDmanHep (M00064)
* Cytochrome bd ubiquinol oxidase (M00153)
* Cysteine biosynthesis, homocysteine + serine => cysteine (M00338)
* Histidine degradation, histidine => N-formiminoglutamate => glutamate (M00045)
* NADH:quinone oxidoreductase, prokaryotes (M00144)
* Succinate dehydrogenase, prokaryotes (M00149)
* Citrate cycle, first carbon oxidation, oxaloacetate => 2-oxoglutarate (M00010)
* Citrate cycle, second carbon oxidation, 2-oxoglutarate => oxaloacetate (M00011)
* Glyoxylate cycle (M00012)
* Glycolysis, core module involving three-carbon compounds (M00002)
* Gluconeogenesis, oxaloacetate => fructose-6P (M00003)
* Pentose phosphate pathway (Pentose phosphate cycle) (M00004)
* PRPP biosynthesis, ribose-5P => PRPP (M00005)
* Pentose phosphate pathway, oxidative phase, glucose-6P => ribulose-5P (M00006)
* Glycolysis (Embden-Meyerhof pathway), glucose => pyruvate (M00001)
* NAD biosynthesis, aspartate => quinolinate => NAD (M00115)
* Menaquinone biosynthesis, chorismate (+ polyprenyl-PP) => menaquinol (M00116)
* Ubiquinone biosynthesis, prokaryotes, chorismate (+ polyprenyl-PP) => ubiquinol (M00117)
* Glutathione biosynthesis, glutamate => glutathione (M00118)
* Pantothenate biosynthesis, valine/L-aspartate => pantothenate (M00119)
* Pentose phosphate pathway, non-oxidative phase, fructose-6P => ribose-5P (M00007)
* Entner-Doudoroff pathway, glucose-6P => glyceraldehyde-3P + pyruvate (M00008)
* Citrate cycle (TCA cycle, Krebs cycle) (M00009)
* Proline biosynthesis, glutamate => proline (M00015)
* Lysine biosynthesis, succinyl-DAP pathway, aspartate => lysine (M00016)
* Methionine biosynthesis, aspartate => homoserine => methionine (M00017)
* Threonine biosynthesis, aspartate => homoserine => threonine (M00018)
* Coenzyme A biosynthesis, pantothenate => CoA (M00120)
* Heme biosynthesis, plants and bacteria, glutamate => heme (M00121)
* Biotin biosynthesis, pimeloyl-ACP/CoA => biotin (M00123)
* Pyridoxal phosphate biosynthesis, erythrose-4P => pyridoxal-P (M00124)
* C5 isoprenoid biosynthesis, non-mevalonate pathway (M00096)
* Assimilatory sulfate reduction, sulfate => H2S (M00176)
* Homoprotocatechuate degradation, homoprotocatechuate => 2-oxohept-3-enedioate (M00533)
* UDP-Glc biosynthesis, Glc => UDP-Glc (M00549)
* Ascorbate degradation, ascorbate => D-xylulose-5P (M00550)
* Galactonate degradation, De Ley-Doudoroff pathway, galactonate => glycerate-3P (M00552)
* Betaine biosynthesis, choline => betaine (M00555)
* Glycine cleavage system (M00621)
* Galactose degradation, Leloir pathway, galactose => alpha-D-glucose-1P (M00632)
* Und-P-alpha-L-Ara4N biosynthesis, UDP-Glc => UDP-L-Ara4FN => Und-P-alpha-L-Ara4N (M00761)
* Cytochrome o ubiquinol oxidase (M00417)
* Assimilatory nitrate reduction, nitrate => ammonia (M00531)
* UDP-Gal biosynthesis, Gal => UDP-Gal (M00554)
* Dissimilatory nitrate reduction, nitrate => ammonia (M00530)
* Trehalose biosynthesis, D-glucose-1P => trehalose (M00565)
* Isoleucine biosynthesis, threonine => 2-oxobutanoate => isoleucine (M00570)
* Pimeloyl-ACP biosynthesis, BioC-BioH pathway, malonyl-ACP => pimeloyl-ACP (M00572)
* Galacturonate degradation, bacteria, galacturonate => pyruvate + glyceraldehyde-3P (M00631)
* F-type ATPase, prokaryotes and chloroplasts (M00157)
* Phosphate acetyltransferase-acetate kinase pathway, acetyl-CoA => acetate (M00579)
* Leucine biosynthesis, 2-oxoisovalerate => 2-oxoisocaproate (M00432)
* Fatty acid biosynthesis, initiation (M00082)
* Fatty acid biosynthesis, elongation (M00083)
* CAM (Crassulacean acid metabolism), dark (M00168)
* Pyruvate oxidation, pyruvate => acetyl-CoA (M00307)
* beta-Oxidation (M00087)
* Phosphatidylethanolamine (PE) biosynthesis, PA => PS => PE (M00093)
* Arginine biosynthesis, ornithine => arginine (M00844)
* Siroheme biosynthesis, glutamyl-tRNA => siroheme (M00846)
* Glycogen degradation, glycogen => glucose-6P (M00855)
* dTDP-L-Rha biosynthesis, Glc-1P => dTDP-L-Rha (M00793)
* Glycogen biosynthesis, glucose-1P => glycogen/starch (M00854)
* Arginine succinyltransferase pathway, arginine => glutamate (M00879)
* Lipoic acid biosynthesis, plants and bacteria, octanoyl-ACP => dihydrolipoyl-E2/H (M00881)
* Molybdenum cofactor biosynthesis, GTP => molybdenum cofactor (M00880)
* Phenylacetate degradation, phenylaxetate => acetyl-CoA/succinyl-CoA (M00878)
* Pyrimidine deoxyribonucleotide biosynthesis, UDP => dTTP (M00938)
* Pyrimidine degradation, uracil => 3-hydroxypropanoate (M00939)
* Proline degradation, proline => glutamate (M00970)
* UDP-GlcNAc biosynthesis, prokaryotes, Fru-6P => UDP-GlcNAc (M00909)
* Aerobactin biosynthesis, lysine => aerobactin (M00918)
* Thiamine salvage pathway, HMP/HET => TMP (M00899)
* Ubiquinone biosynthesis, O2-independent, prokaryotes, chorismate (+ polyprenyl-PP) => ubiquinol (M00989)
* UDP-MurNAc biosynthesis, Fru-6P => UDP-MurNAc (M00995)
* GDP-L-Fuc biosynthesis, GDP-Man => GDP-L-Fuc (M01016)
* PreQ1 biosynthesis, GTP => 7-Aminomethyl-7-deazaguanine (M00988)
* UDP-GlcA/GalA biosynthesis, UDP-Glc => UDP-GlcA => UDP-GalA (M00999)
* Sulfoquinovose degradation, sulfoglycolytic Embden-Meyerhof pathway, beta-sulfoquinovose => (S)-DHPS (M01049)
* UDP-ManNAcA biosynthesis, UDP-GlcNAc => UDP-ManNAcA (M01014)
* dTDP-D-Fuc4NAc biosynthesis, Glc-1P => dTDP-D-Fuc4NAc (M01025)
* GDP-Man biosynthesis, Fru-6P => GDP-Man (M01000)

Related pathways
* Glycolysis / Gluconeogenesis; Citrate cycle (TCA cycle); Pentose phosphate pathway; Pentose and glucuronate interconversions; Fructose and mannose metabolism; Galactose metabolism; Ascorbate and aldarate metabolism; Fatty acid biosynthesis; Fatty acid degradation; Ubiquinone and other terpenoid-quinone biosynthesis; Oxidative phosphorylation; Arginine biosynthesis; Purine metabolism; Pyrimidine metabolism; Alanine, aspartate and glutamate metabolism; Glycine, serine and threonine metabolism; Monobactam biosynthesis; Cysteine and methionine metabolism; Valine, leucine and isoleucine degradation; Valine, leucine and isoleucine biosynthesis; Lysine biosynthesis; Lysine degradation; Arginine and proline metabolism; Carbapenem biosynthesis; Histidine metabolism; Tyrosine metabolism; Phenylalanine metabolism; Chlorocyclohexane and chlorobenzene degradation; Benzoate degradation; Fluorobenzoate degradation; Tryptophan metabolism; Phenylalanine, tyrosine and tryptophan biosynthesis; Novobiocin biosynthesis; beta-Alanine metabolism; Taurine and hypotaurine metabolism; Phosphonate and phosphinate metabolism; Selenocompound metabolism; Cyanoamino acid metabolism; D-Amino acid metabolism; Glutathione metabolism; Starch and sucrose metabolism; Other glycan degradation; Amino sugar and nucleotide sugar metabolism; Streptomycin biosynthesis; Polyketide sugar unit biosynthesis; Acarbose and validamycin biosynthesis; Lipopolysaccharide biosynthesis; O-Antigen nucleotide sugar biosynthesis; O-Antigen repeat unit biosynthesis; Exopolysaccharide biosynthesis; Peptidoglycan biosynthesis; Teichoic acid biosynthesis; Glycerolipid metabolism; Inositol phosphate metabolism; Glycerophospholipid metabolism; Ether lipid metabolism; Linoleic acid metabolism; alpha-Linolenic acid metabolism; Sphingolipid metabolism; Pyruvate metabolism; Toluene degradation; Chloroalkane and chloroalkene degradation; Naphthalene degradation; Aminobenzoate degradation; Glyoxylate and dicarboxylate metabolism; Nitrotoluene degradation; Propanoate metabolism; Butanoate metabolism; C5-Branched dibasic acid metabolism; One carbon pool by folate; Methane metabolism; Carbon fixation by Calvin cycle; Other carbon fixation pathways; Thiamine metabolism; Riboflavin metabolism; Vitamin B6 metabolism; Nicotinate and nicotinamide metabolism; Pantothenate and CoA biosynthesis; Biotin metabolism; Lipoic acid metabolism; Folate biosynthesis; Atrazine degradation; Porphyrin metabolism; Terpenoid backbone biosynthesis; Pinene, camphor and geraniol degradation; Nitrogen metabolism; Sulfur metabolism; Caprolactam degradation; Degradation of flavonoids; Biosynthesis of various other secondary metabolites; Biosynthesis of various plant secondary metabolites; Biosynthesis of unsaturated fatty acids; Biosynthesis of siderophore group nonribosomal peptides
